AGORA2 Enterococcus faecalis TX0102: NAD metabolism
Organism: Enterococcus faecalis TX0102
14 reactions and 17 genes.

reaction | equation | compartment | EC | gene rule | PMID
NAD Kinase | ATP + Nicotinamide adenine dinucleotide → ADP + proton + Nicotinamide adenine dinucleotide phosphate | cytosol | 2.7.1.23 | HMPREF9504_RS16730 | -
NAD kinase (dTTP) | dTTP + Nicotinamide adenine dinucleotide → dTDP + proton + Nicotinamide adenine dinucleotide phosphate | cytosol | 2.7.1.23 | HMPREF9504_RS16730 | -
nicotinamide-nucleotide adenylyltransferase | ATP + proton + NMN → Nicotinamide adenine dinucleotide + Diphosphate | cytosol | 2.7.7.1, 2.7.7.18 | HMPREF9504_RS04345 | -
NMN phosphatase | ADP + proton + NMN → ATP + N-Ribosylnicotinamide | cytosol | 3.1.3.2 | HMPREF9504_RS10065 | -
Purine-Nucleoside Phosphorylase | hydrogenphosphate + N-Ribosylnicotinamide ⇌ proton + Nicotinamide + alpha-D-Ribose 1-phosphate | cytosol | 2.4.2.-, 2.4.2.1 | (HMPREF9504_RS11490 or HMPREF9504_RS11495) or HMPREF9504_RS11490 or (WP_002392597.1 or WP_002356180.1) | -
nicotinamidase | Water + Nicotinamide → Nicotinate + Ammonium | cytosol | 3.5.1.19 | HMPREF9504_RS14810 | -
NAPRTase | proton + Nicotinate + 5-Phospho-alpha-D-ribose 1-diphosphate → Nicotinate D-ribonucleotide + Diphosphate | cytosol | 2.4.2.11 | HMPREF9504_RS16535 or WP_002356538.1 | -
Nicotinate-Nucleotide Adenylyltransferase | ATP + proton + Nicotinate D-ribonucleotide → Deamino-NAD+ + Diphosphate | cytosol | 2.7.7.1, 2.7.7.18 | 749501.3.230.peg | -
NAD synthase (nh3) | ATP + Deamino-NAD+ + Ammonium → AMP + proton + Nicotinamide adenine dinucleotide + Diphosphate | cytosol | 6.3.1.5, 6.3.5.1 | 749501.3.2612.peg | -
NAD Synthase (Glutamine-Hydrolysing) | ATP + Deamino-NAD+ + L-glutamine + Water → AMP + L-glutamate + proton + Nicotinamide adenine dinucleotide + Diphosphate | cytosol | 6.3.5.1 | WP_002357271.1 | -
Nicotinate-nucleotide dimethylbenzimidazole phosphoribosyltransferase | 5,6-Dimethylbenzimidazole + Nicotinate D-ribonucleotide → N1-(5-Phospho-alpha-D-ribosyl)-5,6-dimethylbenzimidazole + proton + Nicotinate | cytosol | 2.4.2.21 | - | -
nucleotide phosphatase | proton + Nicotinate + alpha-D-Ribose 1-phosphate ⇌ Nicotinate D-ribonucleoside + hydrogenphosphate | cytosol | 2.4.2.1 | (HMPREF9504_RS11495 or HMPREF9504_RS11490) or (WP_002392597.1 or WP_002356180.1) | -
Nicotinate D-Ribonucleotide Phosphohydrolase | Water + Nicotinate D-ribonucleotide → Nicotinate D-ribonucleoside + hydrogenphosphate | cytosol | 3.1.3.-, 3.1.3.5 | WP_002392521.1 or HMPREF9504_RS11045 | -
NADH peroxidase | Hydrogen peroxide + proton + Nicotinamide adenine dinucleotide - reduced → 2 Water + Nicotinamide adenine dinucleotide | cytosol | - | (HMPREF9504_RS03585 or WP_002392328.1) or (WP_002392328.1 or HMPREF9504_RS03585) | -

Genes: HMPREF9504_RS16730, 749501.3.2612.peg, WP_002357271.1, HMPREF9504_RS16535, WP_002356538.1, HMPREF9504_RS04345, HMPREF9504_RS10065, HMPREF9504_RS14810, 749501.3.230.peg, HMPREF9504_RS11495, HMPREF9504_RS11490, WP_002392597.1, WP_002356180.1, HMPREF9504_RS03585, WP_002392328.1, WP_002392521.1, HMPREF9504_RS11045